# Shigellosis - Escherichia coli O18:K1 PMV-1 (ExPEC)
KEGG pathway ecoi05131
Organism: Escherichia coli O18:K1 PMV-1 (ExPEC) (Prokaryotes > Bacteria > Enterobacteria > Escherichia)
The steps and any description are KEGG's general ones. This genome's genes are matched to them by orthology.
Class: Human Diseases > Infectious disease: bacterial

[Genes]
fliC (ECOPMV1_02013): Flagellin [K02406]
ECOPMV1_00147: putative fimbrial protein StaA [K07345]
sfaA (ECOPMV1_01069): S-fimbrillin [K07345]
fimA_1 (ECOPMV1_01640): Type-1A pilin [K07345]
fimA_3 (ECOPMV1_03743): Type-1A pilin [K07345]
fimA_4 (ECOPMV1_04760): Type-1A pilin [K07345]
